One subsystem of 1163740.3 (emmamglass/PATHGENN), a genome-scale metabolic model of Helicobacter pylori Shi112: 11 reactions and 11 genes.
The model file names no subsystems; reactions are grouped by the subsystem or pathway that their identifiers have in BiGG, VMH, KEGG or MetaCyc, so a group may be only a fragment of its pathway.
Gene identifiers with a prefix, such as hhp:HPSH112_07305, appear to be sequence matches in KEGG and can belong to other species.

- 4--cytidine5-diphospho-2-C-methyl-D-erythritol + ATP <-> 2-phospho-4--cytidine5-diphospho-2-C-methyl-D-erythritol + ADP + H+ in the cytosol. Cdp-Me Kinase (EC 2.7.1.148), encoded by hhp:HPSH112_07305.
- S-Farnesyl protein + H2O <-> Peptide + Protein C-terminal S-farnesyl-L-cysteine in the cytosol. CAAX protease (EC 3.4.22.-, 3.4.24.84), encoded by hhp:HPSH112_05310 or cgeo:CGEO_1271.
- 2-C-methyl-D-erythritol2-4-cyclodiphosphate + CMP -> 2-phospho-4--cytidine5-diphospho-2-C-methyl-D-erythritol in the cytosol. 2-C-methyl-D-erythritol 2,4-cyclodiphosphate synthase (EC 4.6.1.12), encoded by hhp:HPSH112_02410.
- 2 H+ + 2-C-methyl-D-erythritol2-4-cyclodiphosphate + 2 Reducedferredoxin <-> H2O + 1-Hydroxy-2-methyl-2-butenyl 4-diphosphate + 2 Oxidizedferredoxin in the cytosol. (E)-4-hydroxy-3-methylbut-2-en-1-yl-diphosphate:oxidized ferredoxin (EC 1.17.7.1), encoded by hps:HPSH_03735.
- 1-Hydroxy-2-methyl-2-butenyl 4-diphosphate + NADH + H+ -> DMAPP + H2O + NAD in the cytosol. (E)-4-hydroxy-3-methylbut-2-en-1-yl diphosphate reductase (EC 1.17.1.2), encoded by hhp:HPSH112_05215 or piv:NCTC13079_00754.
- Isopentenyldiphosphate + DMAPP -> PPi + H+ + Geranyldiphosphate in the cytosol. (2E,6E)-farnesyl diphosphate synthetase (EC 2.5.1.1), encoded by hhp:HPSH112_04825.
- Geranyldiphosphate + Isopentenyldiphosphate -> Farnesyldiphosphate + PPi + H+ in the cytosol. (2E,6E)-farnesyl diphosphate synthase (EC 2.5.1.10), encoded by hhp:HPSH112_04825.
- 5 Isopentenyldiphosphate + Farnesyldiphosphate -> 5 PPi + 5 H+ + Farnesylfarnesylgeraniol in the cytosol. (2E,6E)-Farnesyl-Diphosphate:Isopentenyl-Diphosphate Farnesyltranstransferase (Adding 5 Isopentenyl Units) (EC 2.5.1.90), encoded by hhp:HPSH112_01500.
- NADPH + H+ + 1-Hydroxy-2-methyl-2-butenyl 4-diphosphate -> Isopentenyldiphosphate + H2O + NADP in the cytosol. (E)-4-hydroxy-3-methylbut-2-en-1-yl diphosphate reductase (EC 1.17.1.2), encoded by hhp:HPSH112_05215 or piv:NCTC13079_00754.
- trans,trans,cis-Geranylgeranyl diphosphate + 7 Isopentenyldiphosphate -> 7 PPi + 7 H+ + Bactoprenyl diphosphate in the cytosol. Di-Trans,Poly-Cis-Decaprenyl-Diphosphate:Isopentenyl-Diphosphate (EC 2.5.1.31), encoded by hhp:HPSH112_06080.
- NADP + 2-C-methyl-D-erythritol4-phosphate <-> NADPH + H+ + 1-deoxy-D-xylulose5-phosphate in the cytosol. 1-Deoxy-D-xylulose-5-phosphate isomeroreductase (EC 1.1.1.267), encoded by hhp:HPSH112_01135.

Genes: hhp:HPSH112_07305, hhp:HPSH112_05215, piv:NCTC13079_00754, hhp:HPSH112_04825, hhp:HPSH112_05310, cgeo:CGEO_1271, hhp:HPSH112_02410, hhp:HPSH112_06080, hps:HPSH_03735, hhp:HPSH112_01135, hhp:HPSH112_01500

Subsystem: Terpenoid backbone biosynthesis